Lactobacillus crispatus strain 240_LCRI (Tjmoutinho/Lactobacillus): Pyruvate metabolism
Organism: Lactobacillus crispatus
6 reactions and 8 genes.
The model file names no subsystems; reactions are grouped by the subsystem or pathway that their identifiers have in BiGG, VMH, KEGG or MetaCyc, so a group may be only a fragment of its pathway.

1. (R)-Lactate:ferricytochrome-c 2-oxidoreductase (rxn00146_c), EC 1.1.2.4
   2 Cytochrome c3+ + D-Lactate <-> Pyruvate + 2 H+ + 2 Cytochrome c2+  (cytosol)
   Genes: 47770_._25_._peg_._285

2. Pyruvate:oxygen 2-oxidoreductase (phosphorylating) (rxn00152_c), EC 1.2.3.3
   O2 + Phosphate + Pyruvate + H+ -> CO2 + H2O2 + Acetylphosphate  (cytosol)
   Genes: 47770_._25_._peg_._239

3. (R)-Lactate:NAD+ oxidoreductase (rxn00500_c), EC 1.1.1.28
   NAD + D-Lactate <-> NADH + Pyruvate + H+  (cytosol)
   Genes: 47770_._25_._peg_._285 or 47770_._25_._peg_._285

4. (S)-Lactate:ferricytochrome-c 2-oxidoreductase (rxn00145_c), EC 1.1.2.3
   2 Cytochrome c3+ + L-Lactate <-> Pyruvate + 2 H+ + 2 Cytochrome c2+  (cytosol)
   Genes: 47770_._25_._peg_._1108 or 47770_._25_._peg_._209 or 47770_._25_._peg_._502 or 47770_._25_._peg_._843

5. phosphate:oxaloacetate carboxy-lyase (adding phosphate;phosphoenolpyruvate-forming) (rxn00251_c), EC 4.1.1.31
   Phosphate + Oxaloacetate + H+ <-> H2O + CO2 + Phosphoenolpyruvate  (cytosol)
   Genes: 47770_._25_._peg_._1349

6. oxaloacetate carboxy-lyase (pyruvate-forming) (rxn00162_c), EC 1.1.1.38, 1.1.1.40, 4.1.1.112
   Oxaloacetate + H+ -> CO2 + Pyruvate  (cytosol)
   Genes: 47770_._25_._peg_._1401